SRR9274678.asm1 (Gibbons-Lab/2021_microbiome_course_data): Membrane Lipid Metabolism
Organism: an organism or community that the file does not name
33 reactions and 4 genes.
The model file names no subsystems; reactions are grouped by the subsystem or pathway that their identifiers have in BiGG, VMH, KEGG or MetaCyc, so a group may be only a fragment of its pathway.

reaction | equation | compartment | EC | gene rule | PMID
Acetyl-CoA C-acyltransferase (hexanoyl-CoA) (r) | Acetyl-CoA + Hexanoyl-CoA (n-C6:0CoA) ⇌ 3-Oxooctanoyl-CoA + CoA | cytosol | 2.3.1.9 | - | -
3-hydroxyacyl-CoA dehydrogenase (3-oxooctanoyl-CoA) | 3-Oxooctanoyl-CoA + H+ + NADH ⇌ (S)-3-Hydroxyoctanoyl-CoA + NAD+ | cytosol | 1.1.1.211, 1.1.1.35 | k141_24_26 | -
3-hydroxyacyl-CoA dehydratase (3-hydroxyoctanoyl-CoA) | (S)-3-Hydroxyoctanoyl-CoA ⇌ H2O + Trans-Oct-2-enoyl-CoA | cytosol | 4.2.1.17, 4.2.1.74 | k141_24_26 | -
3-hydroxyacyl-CoA dehydrogenase (3-oxooctanoyl-CoA) | (S)-3-Hydroxyoctanoyl-CoA + NAD+ → 3-Oxooctanoyl-CoA + H+ + NADH | cytosol | 1.1.1.211, 1.1.1.35 | k141_24_26 | -
Acetyl-CoA C-acyltransferase (octanoyl-CoA) (r) | Acetyl-CoA + Octanoyl-CoA (n-C8:0CoA) ⇌ 3-Oxodecanoyl-CoA + CoA | cytosol | 2.3.1.16, 2.3.1.9 | - | -
3-hydroxyacyl-CoA dehydrogenase (3-oxodecanoyl-CoA) | 3-Oxodecanoyl-CoA + H+ + NADH ⇌ (S)-3-Hydroxydecanoyl-CoA + NAD+ | cytosol | 1.1.1.211, 1.1.1.35 | k141_24_26 | -
3-hydroxyacyl-CoA dehydratase (3-hydroxydecanoyl-CoA) | (S)-3-Hydroxydecanoyl-CoA ⇌ Trans-Dec-2-enoyl-CoA + H2O | cytosol | 4.2.1.17, 4.2.1.74 | k141_24_26 | -
3-hydroxyacyl-CoA dehydrogenase (3-oxodecanoyl-CoA) | (S)-3-Hydroxydecanoyl-CoA + NAD+ → 3-Oxodecanoyl-CoA + H+ + NADH | cytosol | 1.1.1.211, 1.1.1.35 | k141_24_26 | -
Acetyl-CoA carboxylase | Acetyl-CoA + ATP + Bicarbonate → ADP + H+ + Malonyl CoA + Phosphate | cytosol | 6.4.1.2 | k141_3_7 or k141_3_8 or (k141_3_7 and k141_3_8) | -
Malonyl-CoA-ACP transacylase | Acyl carrier protein + Malonyl CoA ⇌ CoA + Malonyl-[acyl-carrier protein] | cytosol | 2.3.1.-, 2.3.1.0, 2.3.1.39, 2.3.1.85, 2.3.1.86 | k141_3_9 | -
3-cis-2-trans-enoyl-CoA isomerase | Tetradecenoyl-CoA (n-C14:1CoA) ⇌ Trans-Tetradec-2-enoyl-CoA | cytosol | 5.3.3.8 | k141_24_26 | -
3-hydroxyacyl-CoA dehydratase (3-hydroxytetradecanoyl-CoA) | (S)-3-Hydroxytetradecanoyl-CoA ⇌ H2O + Trans-Tetradec-2-enoyl-CoA | cytosol | 4.2.1.17, 4.2.1.74 | k141_24_26 | -
3-cis-2-trans-enoyl-CoA isomerase | Hexadecenoyl-CoA (n-C16:1CoA) ⇌ Trans-Hexadec-2-enoyl-CoA | cytosol | 5.3.3.8 | k141_24_26 | -
3-hydroxyacyl-CoA dehydratase (3-hydroxyhexadecanoyl-CoA) | (S)-3-Hydroxyhexadecanoyl-CoA ⇌ H2O + Trans-Hexadec-2-enoyl-CoA | cytosol | 4.2.1.17, 4.2.1.74 | k141_24_26 | -
3-cis-2-trans-enoyl-CoA isomerase | Octadecenoyl-CoA (n-C18:1CoA) ⇌ Trans-Octadec-2-enoyl-CoA | cytosol | 5.3.3.8 | k141_24_26 | -
3-hydroxyacyl-CoA dehydratase (3-hydroxyoctadecanoyl-CoA) | (S)-3-Hydroxyoctadecanoyl-CoA ⇌ H2O + Trans-Octadec-2-enoyl-CoA | cytosol | 4.2.1.134, 4.2.1.17 | k141_24_26 | -
3-hydroxyacyl-CoA dehydrogenase (3-hydroxyacyl-CoA dehydrogenase (3-oxovaleryl-CoA)) | 3-Ocopentanoyl-CoA + H+ + NADH ⇌ 3-Hydroxypentoyl-CoA + NAD+ | cytosol | - | k141_24_26 | -
3-hydroxyacyl-CoA dehydratase (3-hydroxypentanoyl-CoA) | 3-Hydroxypentoyl-CoA ⇌ H2O + Pent-2-enoyl-CoA | cytosol | - | k141_24_26 | -
3-hydroxyacyl-CoA dehydratase (3-hydroxybutanoyl-CoA) | (S)-3-Hydroxybutanoyl-CoA ⇌ Crotonoyl-CoA + H2O | cytosol | 4.2.1.150, 4.2.1.17, 4.2.1.55 | k141_24_26 | -
3-hydroxyacyl-CoA dehydratase (3-hydroxyhexanoyl-CoA) | (S)-3-Hydroxyhexanoyl-CoA ⇌ H2O + Trans-Hex-2-enoyl-CoA | cytosol | 4.2.1.17, 4.2.1.74 | k141_24_26 | -
3-hydroxyacyl-CoA dehydratase (3-hydroxydodecanoyl-CoA) | (S)-3-Hydroxydodecanoyl-CoA ⇌ Trans-Dodec-2-enoyl-CoA + H2O | cytosol | 4.2.1.17, 4.2.1.74 | k141_24_26 | -
3-hydroxyacyl-CoA dehydrogenase (acetoacetyl-CoA) | Acetoacetyl-CoA + H+ + NADH ⇌ (S)-3-Hydroxybutanoyl-CoA + NAD+ | cytosol | 1.1.1.35 | k141_24_26 | -
3-hydroxyacyl-CoA dehydrogenase (acetoacetyl-CoA) | (S)-3-Hydroxybutanoyl-CoA + NAD+ → Acetoacetyl-CoA + H+ + NADH | cytosol | 1.1.1.35 | k141_24_26 | -
3-hydroxyacyl-CoA dehydrogenase (3-oxohexanoyl-CoA) | 3-Oxohexanoyl-CoA + H+ + NADH ⇌ (S)-3-Hydroxyhexanoyl-CoA + NAD+ | cytosol | 1.1.1.211, 1.1.1.35 | k141_24_26 | -
3-hydroxyacyl-CoA dehydrogenase (3-oxohexanoyl-CoA) | (S)-3-Hydroxyhexanoyl-CoA + NAD+ → 3-Oxohexanoyl-CoA + H+ + NADH | cytosol | 1.1.1.211, 1.1.1.35 | k141_24_26 | -
3-hydroxyacyl-CoA dehydrogenase (3-oxododecanoyl-CoA) | 3-Oxododecanoyl-CoA + H+ + NADH ⇌ (S)-3-Hydroxydodecanoyl-CoA + NAD+ | cytosol | 1.1.1.211, 1.1.1.35 | k141_24_26 | -
3-hydroxyacyl-CoA dehydrogenase (3-oxododecanoyl-CoA) | (S)-3-Hydroxydodecanoyl-CoA + NAD+ → 3-Oxododecanoyl-CoA + H+ + NADH | cytosol | 1.1.1.211, 1.1.1.35 | k141_24_26 | -
3-hydroxyacyl-CoA dehydrogenase (3-oxotetradecanoyl-CoA) | 3-Oxotetradecanoyl-CoA + H+ + NADH ⇌ (S)-3-Hydroxytetradecanoyl-CoA + NAD+ | cytosol | 1.1.1.211, 1.1.1.35 | k141_24_26 | -
3-hydroxyacyl-CoA dehydrogenase (3-oxotetradecanoyl-CoA) | (S)-3-Hydroxytetradecanoyl-CoA + NAD+ → 3-Oxotetradecanoyl-CoA + H+ + NADH | cytosol | 1.1.1.211, 1.1.1.35 | k141_24_26 | -
3-hydroxyacyl-CoA dehydrogenase (3-oxohexadecanoyl-CoA) | 3-Oxohexadecanoyl-CoA + H+ + NADH ⇌ (S)-3-Hydroxyhexadecanoyl-CoA + NAD+ | cytosol | 1.1.1.211, 1.1.1.35 | k141_24_26 | -
3-hydroxyacyl-CoA dehydrogenase (3-oxohexadecanoyl-CoA) | (S)-3-Hydroxyhexadecanoyl-CoA + NAD+ → 3-Oxohexadecanoyl-CoA + H+ + NADH | cytosol | 1.1.1.211, 1.1.1.35 | k141_24_26 | -
3-hydroxyacyl-CoA dehydrogenase (3-oxooctadecanoyl-CoA), peroxisomal | 3-Oxooctadecanoyl-CoA + H+ + NADH ⇌ (S)-3-Hydroxyoctadecanoyl-CoA + NAD+ | cytosol | 1.1.1.35 | k141_24_26 | -
3-hydroxyacyl-CoA dehydrogenase (3-oxooctadecanoyl-CoA) | (S)-3-Hydroxyoctadecanoyl-CoA + NAD+ → 3-Oxooctadecanoyl-CoA + H+ + NADH | cytosol | 1.1.1.35 | k141_24_26 | -